One subsystem of filtered-Reactions.tbl (DriesClose/Validation-PaRMMoSaHN), a genome-scale metabolic model of an organism or community that the file does not name: 3 reactions and 1 gene.

- S-Adenosyl-L-methionine + Phosphoethanolamine <=> H+ + S-Adenosyl-homocysteine + N-Methylethanolamine phosphate in the cytosol. S-Adenosyl-L-methionine:ethanolamine-phosphate N-methyltransferase (EC 2.1.1.103), encoded by MAHDIM_05710.
- H+ + S-Adenosyl-homocysteine + Phosphocholine => S-Adenosyl-L-methionine + Phosphodimethylethanolamine in the cytosol. S-Adenosyl-L-methionine:phosphodimethylethanolamine N-methyltransferase (EC 2.1.1.103), encoded by MAHDIM_05710.
- S-Adenosyl-L-methionine + N-Methylethanolamine phosphate => H+ + S-Adenosyl-homocysteine + Phosphodimethylethanolamine in the cytosol. S-Adenosyl-L-methionine:methylethanolamine phosphate N-methyltransferase (EC 2.1.1.103), encoded by MAHDIM_05710.

Subsystem: choline biosynthesis I